One subsystem of 462367.0 (lanl/friendlyNets), a genome-scale metabolic model of Flavisolibacter ginsengisoli: 9 reactions and 9 genes.
The model file names no subsystems; reactions are grouped by the subsystem or pathway that their identifiers have in BiGG, VMH, KEGG or MetaCyc, so a group may be only a fragment of its pathway.

- D-Tagatose 6-phosphate + ATP → D-Tagatose 1,6-biphosphate + ADP + H+ in the cytosol. ATP:D-tagatose-6-phosphate 1-phosphotransferase (EC 2.7.1.11, 2.7.1.144, 2.7.1.56), encoded by SHF10955.1.
- UDP-glucose ⇌ UDP-galactose in the cytosol. UDPglucose 4-epimerase (EC 5.1.3.2), encoded by SHE67362.1 or SHF66601.1.
- UDP-galactose ⇌ UDP-D-galacto-1,4-furanose in the cytosol. UDP-D-galactopyranose furanomutase (EC 5.4.99.9), encoded by SHF09663.1.
- N-Acetyl-D-galactosamine 6-phosphate + H2O ⇌ D-Galactosamine 6-phosphate + Acetate in the cytosol. N-Acetyl-D-galactosamine 6-phosphate amidohydrolase (EC 3.5.1.25), encoded by SHF73210.1 or SHF52310.1.
- Stachyose + H2O → Galactose + Melitose in the cytosol. a-galactosidase (stachyose) (EC 3.2.1.22), encoded by SHE31676.1 or SHE84347.1.
- Melibiose + H2O ⇌ D-Glucose + Galactose in the cytosol. melibiose galactohydrolase (EC 3.2.1.22), encoded by SHE31676.1 or SHE84347.1.
- ATP + Galactose → D-Galactose 1-phosphate + ADP + H+ in the cytosol. ATP:D-galactose 1-phosphotransferase (EC 2.7.1.6), encoded by SHF09585.1.
- Melitose + H2O → Sucrose + Galactose in the cytosol. Raffinose galactohydrolase (EC 3.2.1.22), encoded by SHE31676.1 or SHE84347.1.
- Manninotriose + H2O → Galactose + Melibiose in the cytosol. rxn03838 (EC 3.2.1.22), encoded by SHE31676.1 or SHE84347.1.

Genes: SHF10955.1, SHE67362.1, SHF66601.1, SHF09663.1, SHE31676.1, SHE84347.1, SHF73210.1, SHF52310.1, SHF09585.1

Subsystem: Galactose metabolism